MAGs_co_1157 (ParkinsonLab/ChickenGIT_modeling): 4-nitrophenol degradation II
Organism: an organism or community that the file does not name
3 reactions and 2 genes.

1. 3-oxoadipate:NAD+ oxidoreductase (rxn02141_c0), EC 1.3.1.32
   H+ + NADH + Maleylacetate → NAD + 3-Oxoadipate  (cytosol)
   Genes: MAGs_co_1157_fna1_36843_38258 or MAGs_co_1157_fna6_9766_11169
   KEGG R02988; MetaNetX MNXR107871

2. 3-oxoadipate:NADP+ oxidoreductase (rxn02142_c0), EC 1.3.1.32
   H+ + NADPH + Maleylacetate → NADP + 3-Oxoadipate  (cytosol)
   Genes: MAGs_co_1157_fna1_36843_38258 or MAGs_co_1157_fna6_9766_11169
   KEGG R02989; MetaNetX MNXR107872

3. maleylacetate reductase (rxn16086_c0), EC 1.3.1.32
   H+ + NADH + 5-Methylmaleylacetate → NAD + 2-Methyl-3-oxoadipate  (cytosol)
   Genes: MAGs_co_1157_fna1_36843_38258 or MAGs_co_1157_fna6_9766_11169

Genes: MAGs_co_1157_fna1_36843_38258, MAGs_co_1157_fna6_9766_11169